Peptide metabolism in Clostridioides difficile M68
Subsystem of AGORA2 Clostridioides difficile M68, a genome-scale metabolic model of Clostridioides difficile M68, version 2.01. It holds 18 reactions and 7 genes.

- L-alanyl-L-aspartate + H2O ⇌ L-alanine + L-aspartate in the cytosol. Hydrolysis of L-alanyl-L-aspartate (EC 3.4.11.23), encoded by (CDM68_RS08410 or CDM68_RS00610) or CDM68_RS06485 or (CDM68_RS12035 or CDM68_RS12775 or CDM68_RS13435) or CDM68_RS03915.
- L-alanyl-L-glutamine + H2O ⇌ L-alanine + L-glutamine in the cytosol. Hydrolysis of L-alanyl-L-glutamine (EC 3.4.11.23), encoded by (CDM68_RS08410 or CDM68_RS00610) or CDM68_RS06485 or (CDM68_RS12775 or CDM68_RS13435 or CDM68_RS12035) or CDM68_RS03915.
- L-alanyl-L-glutamate + H2O ⇌ L-alanine + L-glutamate in the cytosol. Hydrolysis of L-alanyl-L-glutamate (EC 3.4.11.23), encoded by (CDM68_RS08410 or CDM68_RS00610) or CDM68_RS06485 or (CDM68_RS12035 or CDM68_RS13435 or CDM68_RS12775) or CDM68_RS03915.
- L-alanylglycine + H2O ⇌ L-alanine + Glycine in the cytosol. Hydrolysis of L-alanylglycine (EC 3.4.11.23), encoded by (CDM68_RS08410 or CDM68_RS00610) or CDM68_RS06485 or (CDM68_RS12035 or CDM68_RS13435 or CDM68_RS12775) or CDM68_RS03915.
- L-alanyl-L-histidine + H2O ⇌ L-alanine + L-histidine in the cytosol. Hydrolysis of L-alanyl-L-histidine (EC 3.4.11.23), encoded by (CDM68_RS08410 or CDM68_RS00610) or CDM68_RS06485 or (CDM68_RS12035 or CDM68_RS13435 or CDM68_RS12775) or CDM68_RS03915.
- L-alanyl-L-leucine + H2O ⇌ L-alanine + L-leucine in the cytosol. Hydrolysis of L-alanyl-L-leucine (EC 3.4.11.23), encoded by (CDM68_RS08410 or CDM68_RS00610) or CDM68_RS06485 or (CDM68_RS12035 or CDM68_RS13435 or CDM68_RS12775) or CDM68_RS03915.
- L-alanyl-L-threonine + H2O ⇌ L-alanine + L-threonine in the cytosol. Hydrolysis of L-alanyl-L-threonine (EC 3.4.11.23), encoded by (CDM68_RS08410 or CDM68_RS00610) or CDM68_RS06485 or (CDM68_RS12035 or CDM68_RS12775 or CDM68_RS13435) or CDM68_RS03915.
- H2O + L-methionyl-L-alanine ⇌ L-alanine + L-methionine in the cytosol. Hydrolysis of L-methionyl-L-alanine (EC 3.4.11.23), encoded by (CDM68_RS08410 or CDM68_RS00610) or CDM68_RS06485 or (CDM68_RS13435 or CDM68_RS12775 or CDM68_RS12035) or CDM68_RS03915.
- Glycyl-L-methionine + H2O ⇌ Glycine + L-methionine in the cytosol. Hydrolysis of Glycyl-L-methionine (EC 3.4.11.23), encoded by (CDM68_RS08410 or CDM68_RS00610) or CDM68_RS06485 or (CDM68_RS12035 or CDM68_RS12775 or CDM68_RS13435) or CDM68_RS03915.
- Glycyl-L-asparagine + H2O ⇌ L-asparagine + Glycine in the cytosol. Hydrolysis of Glycyl-L-asparagine (EC 3.4.11.23), encoded by (CDM68_RS08410 or CDM68_RS00610) or CDM68_RS06485 or (CDM68_RS12035 or CDM68_RS13435 or CDM68_RS12775) or CDM68_RS03915.
- Glycyl-L-aspartate + H2O ⇌ L-aspartate + Glycine in the cytosol. Hydrolysis of Glycyl-L-aspartate (EC 3.4.11.23), encoded by (CDM68_RS08410 or CDM68_RS00610) or CDM68_RS06485 or (CDM68_RS12035 or CDM68_RS12775 or CDM68_RS13435) or CDM68_RS03915.
- Glycyl-L-glutamine + H2O ⇌ L-glutamine + Glycine in the cytosol. Hydrolysis of Glycyl-L-glutamine (EC 3.4.11.23), encoded by (CDM68_RS00610 or CDM68_RS08410) or CDM68_RS06485 or (CDM68_RS12035 or CDM68_RS13435 or CDM68_RS12775) or CDM68_RS03915.
- Glycyl-L-glutamate + H2O ⇌ L-glutamate + Glycine in the cytosol. Hydrolysis of Glycyl-L-glutamate (EC 3.4.11.23), encoded by (CDM68_RS00610 or CDM68_RS08410) or CDM68_RS06485 or (CDM68_RS13435 or CDM68_RS12775 or CDM68_RS12035) or CDM68_RS03915.
- Glycylleucine + H2O ⇌ Glycine + L-leucine in the cytosol. Hydrolysis of Glycylleucine (EC 3.4.11.2), encoded by (CDM68_RS08410 or CDM68_RS00610) or CDM68_RS06485 or (CDM68_RS12775 or CDM68_RS13435 or CDM68_RS12035) or CDM68_RS03915.
- Glycylphenylalanine + H2O ⇌ Glycine + L-phenylalanine in the cytosol. Hydrolysis of Glycylphenylalanine (EC 3.4.11.2), encoded by (CDM68_RS08410 or CDM68_RS00610) or CDM68_RS06485 or (CDM68_RS13435 or CDM68_RS12775 or CDM68_RS12035) or CDM68_RS03915.
- Glycylproline + H2O ⇌ Glycine + L-proline in the cytosol. Hydrolysis of Prolylglycine (EC 3.4.13.18), encoded by (CDM68_RS00610 or CDM68_RS08410) or CDM68_RS06485 or (CDM68_RS12035 or CDM68_RS13435 or CDM68_RS12775) or CDM68_RS03915.
- Glycyl-L-tyrosine + H2O ⇌ Glycine + L-tyrosine in the cytosol. Hydrolysis of Glycyl-L-tyrosine (EC 3.4.11.23), encoded by (CDM68_RS00610 or CDM68_RS08410) or CDM68_RS06485 or (CDM68_RS12035 or CDM68_RS12775 or CDM68_RS13435) or CDM68_RS03915.
- Gly-Cys + H2O → L-cysteine + Glycine in the cytosol. Gly-Cys aminopeptidase, encoded by (CDM68_RS08410 or CDM68_RS00610) or CDM68_RS06485 or (CDM68_RS12035 or CDM68_RS12775 or CDM68_RS13435) or CDM68_RS03915.

Genes: CDM68_RS08410, CDM68_RS00610, CDM68_RS06485, CDM68_RS12035, CDM68_RS12775, CDM68_RS13435, CDM68_RS03915